Phosphatidylcholine Biosynthesis PC(18:1(11Z)/22:2(13Z,16Z)) (SMP0086912, PW087931)

Organism: Rattus norvegicus
Category: Metabolite Pathway / Metabolic

Description
Phosphatidylcholines (PC) are a class of phospholipids that incorporate a phosphocholine headgroup into a diacylglycerol backbone. They are the most abundant phospholipid in eukaryotic cell membranes and has both structural and signalling roles. In eukaryotes, there exist two phosphatidylcholine biosynthesis pathways: the Kennedy pathway and the methylation pathway. The Kennedy pathway begins with the direct phosphorylation of free choline into phosphocholine followed by conversion into CDP-choline and subsequently phosphatidylcholine. It is the major synthesis route in animals. The methylation pathway involves the 3 successive methylations of phosphatidylethanolamine to form phosphatidylcholine. The first reaction of the Kennedy pathway involves the cytosol-localized enzyme choline/ethanolamine kinase catalyzing the conversion of choline into phosphocholine. Second, choline-phosphate cytidylyltransferase, localized to the endoplasmic reticulum membrane, catalyzes the conversion of phosphocholine to CDP-choline. Last, choline/ethanolaminephosphotransferase catalyzes phosphatidylcholine biosynthesis from CDP-choline. It requires either magnesium or manganese ions as cofactors. A parallel Kennedy pathway forms phosphatidylethanolamine from ethanolamine - the only difference being a different enzyme, ethanolamine-phosphate cytidylyltransferase, catalyzing the second step. Phosphatidylethanolamine is also synthesized from phosphatidylserine in the mitochondrial membrane by phosphatidylserine decarboxylase. Phosphatidylethanolamine funnels into the methylation pathway in which phosphatidylethanolamine N-methyltransferase (PEMT) then catalyzes three sequential N-methylation steps to convert phosphatidylethanolamine to phosphatidylcholine. PEMT uses S-adenosyl-L-methionine as a methyl donor.

Steps
1. PS(18:1(11Z)/22:2(13Z,16Z)) => PE(18:1(11Z)/22:2(13Z,16Z)) + Carbon dioxide; enzyme: Phosphatidylserine decarboxylase proenzyme, mitochondrial (Pisd)
2. Transport: PE(18:1(11Z)/22:2(13Z,16Z)) [Endoplasmic Reticulum Membrane] => PE(18:1(11Z)/22:2(13Z,16Z)) [Mitochondrial membrane]
3. Transport: PE(18:1(11Z)/22:2(13Z,16Z)) [Mitochondrial Inner Membrane] => PE(18:1(11Z)/22:2(13Z,16Z)) [Mitochondrial membrane]
4. PE(18:1(11Z)/22:2(13Z,16Z)) + S-Adenosylmethionine => S-Adenosylhomocysteine + PE-NMe(18:1(11Z)/22:2(13Z,16Z)); enzyme: Phosphatidylethanolamine N-methyltransferase (Pemt)
5. S-Adenosylmethionine + PE-NMe(18:1(11Z)/22:2(13Z,16Z)) => S-Adenosylhomocysteine + PE-NMe2(18:1(11Z)/22:2(13Z,16Z)); enzyme: Phosphatidylethanolamine N-methyltransferase (Pemt); EC 2.1.1.71
6. PE-NMe2(18:1(11Z)/22:2(13Z,16Z)) + S-Adenosylmethionine => PC(18:1(11Z)/22:2(13Z,16Z)) + S-Adenosylhomocysteine; enzyme: Phosphatidylethanolamine N-methyltransferase (Pemt); EC 2.1.1.71
7. Transport: PC(18:1(11Z)/22:2(13Z,16Z)) [Endoplasmic Reticulum Membrane] => PC(18:1(11Z)/22:2(13Z,16Z)) [Mitochondrial membrane]
8. Ethanolamine + Adenosine triphosphate => Adenosine diphosphate + Hydrogen Ion + O-Phosphoethanolamine; enzyme: Choline/ethanolamine kinase (Chka); EC 2.7.1.82
9. Cytidine triphosphate + O-Phosphoethanolamine => CDP-Ethanolamine + Pyrophosphate; enzyme: Ethanolamine-phosphate cytidylyltransferase (Pcyt2); EC 2.7.7.14
10. DG(18:1(11Z)/22:2(13Z,16Z)/0:0) + CDP-Ethanolamine => Cytidine monophosphate + PE(18:1(11Z)/22:2(13Z,16Z)); enzyme: Cholinephosphotransferase 1 (Chpt1)
11. Choline + Adenosine triphosphate => Adenosine diphosphate + Phosphorylcholine; enzyme: Choline/ethanolamine kinase (Chka)
12. Cytidine triphosphate + Phosphorylcholine => CDP-Choline + Pyrophosphate; enzyme: Choline-phosphate cytidylyltransferase (Pcyt1a); EC 2.7.7.15
13. DG(18:1(11Z)/22:2(13Z,16Z)/0:0) + CDP-Choline => Cytidine monophosphate + PC(18:1(11Z)/22:2(13Z,16Z)) + Hydrogen Ion; enzyme: Cholinephosphotransferase 1 (Chpt1)

Proteins
Phosphatidylethanolamine N-methyltransferase (Pemt, Q08388); Phosphatidylserine decarboxylase proenzyme, mitochondrial (Pisd, D3ZAW2); Choline-phosphate cytidylyltransferase A (Pcyt1a, P19836); Ethanolamine-phosphate cytidylyltransferase (Pcyt2, O88637); Choline kinase alpha (Chka, Q01134); Cholinephosphotransferase 1 (Chpt1, Q66H21)

Metabolites
Adenosine diphosphate; Adenosine triphosphate; CDP-Choline; CDP-Ethanolamine; Carbon dioxide; Choline; Cytidine monophosphate; Cytidine triphosphate; DG(18:1(11Z)/22:2(13Z,16Z)/0:0); Ethanolamine; Hydrogen Ion; O-Phosphoethanolamine; PC(18:1(11Z)/22:2(13Z,16Z)); PE(18:1(11Z)/22:2(13Z,16Z)); PE-NMe(18:1(11Z)/22:2(13Z,16Z)); PE-NMe2(18:1(11Z)/22:2(13Z,16Z)); PS(18:1(11Z)/22:2(13Z,16Z)); Phosphorylcholine; Pyrophosphate; S-Adenosylhomocysteine; S-Adenosylmethionine

References
PMID 10493918, PMID 15489334, PMID 22673903, PMID 2166941, PMID 8381041